Cyanoamino acid metabolism - Variovorax paradoxus S110
KEGG pathway vap00460
Organism: Variovorax paradoxus S110 (Prokaryotes > Bacteria > Betaproteobacteria > Variovorax)
The steps and any description are KEGG's general ones. This genome's genes are matched to them by orthology.
Class: Metabolism > Metabolism of other amino acids

Reactions
* Formamide => Ammonia. Formamide + H2O <=> Formate + Ammonia (R00524, EC 3.5.1.49). Catalysed by formamidase: Vapar_3140.
* alpha-Aminopropiononitrile => Alanine. alpha-Aminopropiononitrile + 2 H2O <=> Alanine + Ammonia (R03542, EC 3.5.5.1). Catalysed by nitrilase: Vapar_0653, Vapar_0561, Vapar_2541.
* gamma-Amino-gamma-cyanobutanoate => Glutamate. gamma-Amino-gamma-cyanobutanoate + 2 H2O <=> Glutamate + Ammonia (R01887, EC 3.5.5.1). Catalysed by nitrilase: Vapar_0653, Vapar_0561, Vapar_2541.
* L-Asparagine => L-Aspartate. L-Asparagine + H2O <=> L-Aspartate + Ammonia (R00485, EC 3.5.1.1). Catalysed by L-asparaginase: Vapar_2637; L-asparaginase / beta-aspartyl-peptidase: Vapar_3001.
* 3-Cyano-L-alanine => gamma-Glutamyl-beta-cyanoalanine. 3-Cyano-L-alanine + L-Glutamate <=> gamma-Glutamyl-beta-cyanoalanine + H2O (R03970, EC 2.3.2.2). Catalysed by gamma-glutamyltranspeptidase / glutathione hydrolase: Vapar_1782, Vapar_1625, Vapar_1640, Vapar_1254.
* 3-Aminopropiononitrile => gamma-Glutamyl-beta-aminopropiononitrile. 3-Aminopropiononitrile + L-Glutamate <=> gamma-Glutamyl-beta-aminopropiononitrile + H2O (R03971, EC 2.3.2.2). Catalysed by gamma-glutamyltranspeptidase / glutathione hydrolase: Vapar_1782, Vapar_1625, Vapar_1640, Vapar_1254.
* Dhurrin => (S)-4-Hydroxymandelonitrile. Dhurrin + H2O <=> (S)-4-Hydroxymandelonitrile + beta-D-Glucose (R10035, EC 3.2.1.21). Catalysed by beta-glucosidase: Vapar_5523, Vapar_3136.
* Glycine <=> L-Serine. 5,10-Methylenetetrahydrofolate + Glycine + H2O <=> Tetrahydrofolate + L-Serine (R00945, EC 2.1.2.1). Catalysed by glycine hydroxymethyltransferase: Vapar_0929, Vapar_3100.
* Prunasin => Mandelonitrile. Prunasin + H2O <=> Mandelonitrile + D-Glucose (R02558, EC 3.2.1.21). Catalysed by beta-glucosidase: Vapar_5523, Vapar_3136.
* Amygdalin => Prunasin. Prunasin + D-Glucose <=> Amygdalin + H2O (R02985, EC 3.2.1.21). Catalysed by beta-glucosidase: Vapar_5523, Vapar_3136.
* Lotaustralin => (2R)-2-Hydroxy-2-methylbutanenitrile. Lotaustralin + H2O <=> (2R)-2-Hydroxy-2-methylbutanenitrile + beta-D-Glucose (R10039, EC 3.2.1.21). Catalysed by beta-glucosidase: Vapar_5523, Vapar_3136.
* Linamarin => Acetone cyanohydrin. Linamarin + H2O <=> Acetone cyanohydrin + beta-D-Glucose (R10040, EC 3.2.1.21). Catalysed by beta-glucosidase: Vapar_5523, Vapar_3136.
